One subsystem of AGORA2 Bifidobacterium breve 689b, a genome-scale metabolic model of Bifidobacterium breve 689b, version 2.01: 8 reactions and 3 genes.

1. DUTP Diphosphatase, EC 3.6.1.-, 3.6.1.23, 3.6.1.9
   dUTP + H2O => dUMP + H+ + Diphosphate  (cytosol)
   Genes: B689B_RS05960
   Rhea 10251; KEGG R02100; MetaNetX MNXR97822

2. 5-Nucleotidase (dUMP), EC 3.1.3.5, 3.1.3.89
   dUMP + H2O => Deoxyuridine + phosphate  (cytosol)
   Genes: B689B_RS06920
   Rhea 29358; KEGG R02102; MetaNetX MNXR102028

3. 5-Nucleotidase (UMP), EC 3.1.3.5
   H2O + UMP => phosphate + Uridine  (cytosol)
   Genes: B689B_RS06920
   Rhea 29362; KEGG R00963; MetaNetX MNXR102032

4. 5-Nucleotidase (dCMP), EC 3.1.3.5, 3.1.3.89
   dCMP + H2O => Deoxycytidine + phosphate  (cytosol)
   Genes: B689B_RS06920
   Rhea 29366; KEGG R01664; MetaNetX MNXR102033

5. Deoxycytidine Deaminase, EC 3.5.4.5
   Deoxycytidine + H2O + H+ => Deoxyuridine + Ammonium  (cytosol)
   Genes: B689B_RS04570
   Rhea 13436; KEGG R02485; MetaNetX MNXR97207

6. 5-Nucleotidase (CMP), EC 3.1.3.5, 3.1.3.91
   CMP + H2O => Cytidine + phosphate  (cytosol)
   Genes: B689B_RS06920
   Rhea 29370; KEGG R00511; MetaNetX MNXR102034

7. Cytidine Deaminase, EC 3.5.4.5
   Cytidine + H2O + H+ => Ammonium + Uridine  (cytosol)
   Genes: B689B_RS04570
   Rhea 16072; KEGG R01878; MetaNetX MNXR97039

8. 5-Nucleotidase (dTMP), EC 3.1.3.35, 3.1.3.5, 3.1.3.89
   dTMP + H2O => phosphate + Thymidine  (cytosol)
   Genes: B689B_RS06920
   Rhea 11083; KEGG R01569; MetaNetX MNXR102035

Subsystem: Pyrimidine catabolism